De Novo Triacylglycerol Biosynthesis TG(a-21:0/14:0/i-19:0) (SMP0110428, PW111471)

Organism: Bos taurus
Category: Metabolic

Summary
A triglyceride (TG, triacylglycerol, TAG, or triacylglyceride) is an ester derived from glycerol and three fatty acids. Triglycerides are the main constituents of body fat in humans and other animals, as well as vegetable fat. They are also present in the blood to enable the bidirectional transference of adipose fat and blood glucose from the liver, and are a major component of human skin oils (Wikipedia). De novo biosynthesis of triglycerides is also known as the phosphatidic acid pathway, and it is mainly associated with the liver and adipose tissue. All membrane-localized enzymes are coloured dark green in the image. First, dihydroxyacetone phosphate (or glycerone phosphate) from glycolysis is used by the cytosolic enzyme glycerol-3-phosphate dehydrogenase [NAD(+)] to synthesize sn-glycerol 3-phosphate. Second, the mitochondrial outer membrane enzyme glycerol-3-phosphate acyltransferase esterifies an acyl-group to the sn-1 position of sn-glycerol 3-phosphate to form 1-acyl-sn-glycerol 3-phosphate (lysophosphatidic acid or LPA). The next three steps are localized to the endoplasmic reticulum membrane. The enzyme 1-acyl-sn-glycerol-3-phosphate acyltransferase converts LPA into phosphatidic acid (1,2-diacyl-sn-glycerol 3-phosphate) by esterifying an acyl-group to the sn-2 position of the glycerol backbone. Next, magnesium-dependent phosphatidate phosphatase catalyzes the conversion of phosphatidic acid into diacylglycerol. Last, the enzyme diacylglycerol O-acyltransferase synthesizes triacylglycerol from diacylglycerol and a fatty acyl-CoA.

Steps
1. NADH + Dihydroxyacetone phosphate + Hydrogen Ion => NAD + Glycerol 3-phosphate; catalysed by Glycerol-3-phosphate dehydrogenase [NAD(+)], cytoplasmic (GPD1)
2. Anteisoheneicosanoyl-CoA + Glycerol 3-phosphate => Coenzyme A + LPA(a-21:0/0:0); catalysed by Dihydroxyacetone phosphate acyltransferase (GNPAT)
3. Transport: LPA(a-21:0/0:0) [Mitochondrial Outer Membrane] => LPA(a-21:0/0:0) [Endoplasmic Reticulum Membrane]
4. LPA(a-21:0/0:0) + Tetradecanoyl-CoA => Coenzyme A + PA(a-21:0/14:0); catalysed by 1-acyl-sn-glycerol-3-phosphate acyltransferase alpha (AGPAT1)
5. Water + PA(a-21:0/14:0) => DG(a-21:0/14:0/0:0) + Phosphate; catalysed by Lipin 1 (LPIN1)
6. DG(a-21:0/14:0/0:0) + Isononadecanoyl-CoA => Coenzyme A + TG(a-21:0/14:0/i-19:0); catalysed by Diacylglycerol O-acyltransferase 1 (DGAT1)

Linked pathways
Glycolysis via Dihydroxyacetone phosphate

Proteins
Glycerol-3-phosphate dehydrogenase [NAD(+)], cytoplasmic (GPD1, Q5EA88); Dihydroxyacetone phosphate acyltransferase (GNPAT, A4IF87); Lipin 1 (LPIN1, E1BPE8); Diacylglycerol O-acyltransferase 1 (DGAT1, Q8MK44); 1-acyl-sn-glycerol-3-phosphate acyltransferase alpha (AGPAT1, Q95JH2)

Metabolites
Anteisoheneicosanoyl-CoA; Coenzyme A; DG(a-21:0/14:0/0:0); Dihydroxyacetone phosphate; Glycerol 3-phosphate; Hydrogen Ion; Isononadecanoyl-CoA; LPA(a-21:0/0:0); NAD; NADH; PA(a-21:0/14:0); Phosphate; TG(a-21:0/14:0/i-19:0); Tetradecanoyl-CoA; Water